Pathway: Ubiquinone and other terpenoid-quinone biosynthesis - Granulibacter bethesdensis CGDNIH2
KEGG pathway gbh00130
Organism: Granulibacter bethesdensis CGDNIH2 (Prokaryotes > Bacteria > Alphaproteobacteria > Granulibacter)
The steps and any description are KEGG's general ones. This genome's genes are matched to them by orthology.
Only part of this genome's gene assignments is listed here.
Class: Metabolism > Metabolism of cofactors and vitamins

Ubiquinone biosynthesis, prokaryotes, chorismate (+ polyprenyl-PP) => ubiquinol (module M00117, partly present)
1) Chorismate <=> 4-Hydroxybenzoate. 4-Hydroxybenzoate + Pyruvate <=> Chorismate (R01302, EC 4.1.3.40). Catalysed by chorismate lyase / 3-hydroxybenzoate synthase: GbCGDNIH2_0917.
2) 4-Hydroxybenzoate + all-trans-Polyprenyl diphosphate => 4-Hydroxy-3-polyprenylbenzoate. all-trans-Polyprenyl diphosphate + 4-Hydroxybenzoate <=> 4-Hydroxy-3-polyprenylbenzoate + Diphosphate (R05000, EC 2.5.1.39). Catalysed by 4-hydroxybenzoate polyprenyltransferase: GbCGDNIH2_2188.
3) 4-Hydroxy-3-polyprenylbenzoate => 2-Polyprenylphenol. Reaction R04985.
4) 2-Polyprenylphenol => 2-Polyprenyl-6-hydroxyphenol. Reaction R08768.
5) 2-Polyprenyl-6-hydroxyphenol => 2-Polyprenyl-6-methoxyphenol. 2-Polyprenyl-6-hydroxyphenol + S-Adenosyl-L-methionine <=> 2-Polyprenyl-6-methoxyphenol + S-Adenosyl-L-homocysteine (R08769, EC 2.1.1.222). Catalysed by 2-polyprenyl-6-hydroxyphenyl methylase / 3-demethylubiquinone-9 3-methyltransferase: GbCGDNIH2_0599.
6) 2-Polyprenyl-6-methoxyphenol => 2-Methoxy-6-all-trans-polyprenyl-1,4-benzoquinol. Reaction R12658.
7) 2-Methoxy-6-all-trans-polyprenyl-1,4-benzoquinol => 5-Methoxy-2-methyl-3-(all-trans-polyprenyl)benzene-1,4-diol. S-Adenosyl-L-methionine + 2-Methoxy-6-all-trans-polyprenyl-1,4-benzoquinol <=> S-Adenosyl-L-homocysteine + 5-Methoxy-2-methyl-3-(all-trans-polyprenyl)benzene-1,4-diol (R09737, EC 2.1.1.201). Catalysed by demethylmenaquinone methyltransferase / 2-methoxy-6-polyprenyl-1,4-benzoquinol methylase: GbCGDNIH2_0158.
8) 5-Methoxy-2-methyl-3-(all-trans-polyprenyl)benzene-1,4-diol => 3-Demethylubiquinol. 5-Methoxy-2-methyl-3-(all-trans-polyprenyl)benzene-1,4-diol + Reduced acceptor + Oxygen <=> 3-Demethylubiquinol + Acceptor + H2O (R12067, EC 1.14.99.60). Catalysed by 3-demethoxyubiquinol 3-hydroxylase: GbCGDNIH2_0714.
9) 3-Demethylubiquinol => Ubiquinol. S-Adenosyl-L-methionine + 3-Demethylubiquinol <=> S-Adenosyl-L-homocysteine + Ubiquinol (R12657, EC 2.1.1.64). Catalysed by 2-polyprenyl-6-hydroxyphenyl methylase / 3-demethylubiquinone-9 3-methyltransferase: GbCGDNIH2_0599.

Further reactions
- Demethylmenaquinol => Menaquinol. Demethylmenaquinol + S-Adenosyl-L-methionine <=> Menaquinol + S-Adenosyl-L-homocysteine (R09736, EC 2.1.1.163). Catalysed by demethylmenaquinone methyltransferase / 2-methoxy-6-polyprenyl-1,4-benzoquinol methylase: GbCGDNIH2_0158.
- Links 2-Polyprenyl-3-methyl-6-methoxy-1,4-benzoquinone and 2-Polyprenyl-3-methyl-5-hydroxy-6-methoxy-1,4-benzoquinone. 2-Polyprenyl-3-methyl-6-methoxy-1,4-benzoquinone + Reduced acceptor + Oxygen <=> 2-Polyprenyl-3-methyl-5-hydroxy-6-methoxy-1,4-benzoquinone + Acceptor + H2O (R08775, EC 1.14.13.-). Catalysed by 3-demethoxyubiquinol 3-hydroxylase: GbCGDNIH2_0714.
- 2-Polyprenyl-6-methoxy-1,4-benzoquinone + S-Adenosyl-L-methionine <=> 2-Polyprenyl-3-methyl-6-methoxy-1,4-benzoquinone + S-Adenosyl-L-homocysteine (R08774). Catalysed by demethylmenaquinone methyltransferase / 2-methoxy-6-polyprenyl-1,4-benzoquinol methylase: GbCGDNIH2_0158.
